AGORA 1.03 Yersinia bercovieri ATCC 43970: Reactions with no subsystem
Organism: Yersinia bercovieri ATCC 43970
20 reactions and 45 genes.

1. ATP synthase (four protons for one ATP)
   ADP [cytosol] + 4 H+ [extracellular space] + phosphate [cytosol] → ATP [cytosol] + H2O [cytosol] + 3 H+ [cytosol]
   Genes: 349968.3.peg.1707 and 349968.3.peg.1708 and 349968.3.peg.1709 and 349968.3.peg.1710 and 349968.3.peg.1711 and 349968.3.peg.1712 and 349968.3.peg.1713 and 349968.3.peg.1714

2. cytochrome oxidase bd (ubiquinol-8: 2 protons)
   2 H+ [cytosol] + 0.5 O2 [cytosol] + Ubiquinol-8 [cytosol] → H2O [cytosol] + 2 H+ [extracellular space] + Ubiquinone-8 [cytosol]
   Genes: (349968.3.peg.3197 and 349968.3.peg.3198) or (349968.3.peg.401 and 349968.3.peg.402 and 349968.3.peg.403)

3. formate dehydrogenase (quinone-8: 2 protons), EC 1.2.2.1
   Formate [cytosol] + 3 H+ [cytosol] + Ubiquinone-8 [cytosol] → CO2 [cytosol] + 2 H+ [extracellular space] + Ubiquinol-8 [cytosol]
   Genes: g.1013.peg.1383 and g.1013.peg.3078 and unknown gene and g.1013.peg.998 and g.1013.peg.1508 and unknown genes

4. frdo, EC 1.18.1.2
   Reduced ferredoxin + NADP+ → Oxidized ferredoxin + H+ + NADPH  (cytosol)
   Genes: g.1013.peg.1840

5. hydrogenase (ubiquinone-8: 2 protons)
   Hydrogen [cytosol] + 2 H+ [cytosol] + Ubiquinone-8 [cytosol] → 2 H+ [extracellular space] + Ubiquinol-8 [cytosol]
   Genes: (g.1013.peg.116 and g.1013.peg.862) or unknown genes and (g.1013.peg.3749 or g.1013.peg.2659) and unknown genes

6. NADH dehydrogenase (ubiquinone-8 )
   H+ + NADH + Ubiquinone-8 → NAD+ + Ubiquinol-8  (cytosol)
   Genes: g.1013.peg.331

7. NADH dehydrogenase (ubiquinone-8 & 3.5 protons), EC 1.6.5.3
   4.5 H+ [cytosol] + NADH [cytosol] + Ubiquinone-8 [cytosol] → 3.5 H+ [extracellular space] + NAD+ [cytosol] + Ubiquinol-8 [cytosol]
   Genes: g.1013.peg.1233 and g.1013.peg.1530 and g.1013.peg.1233 and g.1013.peg.1203 and g.1013.peg.1087 and g.1013.peg.1552 and g.1013.peg.1974 and g.1013.peg.1653 and g.1013.peg.1262 and g.1013.peg.1886 and g.1013.peg.1644 and g.1013.peg.1959 and g.1013.peg.1953 and g.1013.peg.1446

8. Cytochrome c nitrite reductase
   6 Ferricytochrome c + 2 H2O + Ammonium ⇌ 6 Ferrocytochrome C + 8 H+ + Nitrite  (cytosol)
   Genes: g.1013.peg.2757

9. nitrite Reductase (NADH), EC 1.7.1.15, 1.7.1.4
   5 H+ + 3 NADH + Nitrite → 2 H2O + 3 NAD+ + Ammonium  (cytosol)
   Genes: 349968.3.peg.1601 and 349968.3.peg.1602

10. Nitrite reductase (NADP), EC 1.7.1.4
   5 H+ + 3 NADPH + Nitrite → 2 H2O + 3 NADP+ + Ammonium  (cytosol)
   Genes: 349968.3.peg.1601 and 349968.3.peg.1602

11. cytochrome oxidase bd (menaquinol-8: 2 protons)
   2 H+ [cytosol] + Menaquinol 8 [cytosol] + 0.5 O2 [cytosol] → H2O [cytosol] + 2 H+ [extracellular space] + Menaquinone 8 [cytosol]
   Genes: (349968.3.peg.3197 and 349968.3.peg.3198) or (349968.3.peg.401 and 349968.3.peg.402 and 349968.3.peg.403)

12. Hydrogenase (menaquinone8: 2 protons)
   Hydrogen [cytosol] + 2 H+ [cytosol] + Menaquinone 8 [cytosol] → 2 H+ [extracellular space] + Menaquinol 8 [cytosol]
   Genes: g.1013.peg.116 and g.1013.peg.862

13. Selenate reductase (Menaquinol)
   Menaquinol 8 [cytosol] + selenate [extracellular space] → H2O [extracellular space] + Menaquinone 8 [cytosol] + selenite [extracellular space]
   Genes: 349968.3.peg.1141 and 349968.3.peg.1142 and 349968.3.peg.1143 and 349968.3.peg.1144

14. NADH dehydrogenase (menaquinone-8 & 0 protons)
   H+ + Menaquinone 8 + NADH → Menaquinol 8 + NAD+  (cytosol)
   Genes: g.1013.peg.331

15. Trimethylamine-N-oxide reductase (Menaquinol)
   H+ [extracellular space] + Menaquinol 8 [cytosol] + Trimethylamine N-oxide [extracellular space] → H2O [extracellular space] + Menaquinone 8 [cytosol] + trimethylamine [extracellular space]
   Genes: 349968.3.peg.1342 and 349968.3.peg.1343

16. biomass336
   0.0030965 10-Formyltetrahydrofolate + 0.0030965 2-Demethylmenaquinone 8 + 0.0030965 5-Methyltetrahydrofolate + 0.0030965 acyl carrier protein + 0.025011 Peptidoglycan polymer (n subunits) + 0.0030965 Adenosylcobalamin + 0.42793 L-alanine + 0.0030965 S-Adenosyl-L-methionine + 0.2467 L-argininium(1+) + 0.20083 L-asparagine + 0.20083 L-aspartate(1-) + 40.1102 ATP + 0.0030965 calcium(2+) + 0.0030965 Chloride + 0.010648 cardiolipin (tetraoctadecanoyl, n-C18:0) + 0.010648 cardiolipin (14-methyl-hexadecanoyl, anteiso-C17) + 0.010648 cardiolipin (15-methyl-hexadecanoyl, iso-C17) + 0.0030965 CoA + 0.0030965 Co2+ + 0.025011 core oligosaccharide lipid A + 0.084104 CTP + 0.0030965 Cu2+ + 0.076146 L-cysteine + 0.016376 dATP + 0.015666 dCTP + 0.015666 dGTP + DNA replication + 0.016376 dTTP + 0.0030965 FAD + 0.0030965 Fe2+ + 0.0030965 Fe3+ + 0.21909 L-glutamine + 0.21909 L-glutamate(1-) + 0.50987 Glycine + 0.0030965 Reduced glutathione + 0.13541 GTP + 35.5403 H2O + 0.079264 L-histidine + 0.2418 L-isoleucine + 0.0030965 potassium + 0.37539 L-leucine + 0.28544 L-lysinium(1+) + 0.1278 L-methionine + 0.0030965 magnesium + 0.0030965 Mn2+ + 0.0030965 Menaquinone 8 + 0.0030965 NAD+ + 0.0030965 NADP+ + 0.010648 phosphatidylethanolamine (dioctadecanoyl, n-C18:0) + 0.010648 Phosphatidylethanolamine (14-methyl-hexadecanoyl, anteiso-C17) + 0.010648 Phosphatidylethanolamine (15-methyl-hexadecanoyl, iso-C17) + 0.010648 Phosphatidylglycerol (dioctadecanoyl, n-C18:0) + 0.010648 Phosphatidylglycerol (14-methyl-hexadecanoyl, anteiso-C17) + 0.010648 Phosphatidylglycerol (15-methyl-hexadecanoyl, iso-C17) + 0.15452 L-phenylalanine + 0.0030965 Protoheme + 0.18435 L-proline + Protein biosynthesis + 0.0030965 Putrescine + 0.0030965 Pyridoxal 5-phosphate + 0.0030965 Ubiquinone-8 + 0.0030965 Riboflavin + RNA transcription + 0.17946 L-serine + 0.0030965 Siroheme + 0.0030965 sulfate + 0.0030965 Spermidine + 0.0030965 5,6,7,8-Tetrahydrofolate + 0.0030965 Thiamine diphosphate + 0.21107 L-threonine + 0.047202 L-tryptophan + 0.12068 L-tyrosine + 0.025011 Undecaprenyl diphosphate + 0.090832 UTP + 0.35223 L-valine + 0.0030965 Zinc → 0.025011 Peptidoglycan polymer (n-1 subunits) + 40 ADP + 0.0030965 apoprotein + Produced biomass + 0.0030965 Cobinamide + 0.0030965 5,6-Dimethylbenzimidazole + 40 H+ + 39.9969 phosphate + 0.4846 Diphosphate  (cytosol)

17. Hydrogenase (Demethylmenaquinone-8: 2 protons), EC 1.18.99.1
   2-Demethylmenaquinone 8 + Hydrogen → 2-Demethylmenaquinol 8  (cytosol)
   Genes: g.1013.peg.862 and g.1013.peg.116

18. Selenate reductase (2-demethylmenaquinone)
   2-Demethylmenaquinol 8 [cytosol] + selenate [extracellular space] → 2-Demethylmenaquinone 8 [cytosol] + H2O [extracellular space] + selenite [extracellular space]
   Genes: 349968.3.peg.1141 and 349968.3.peg.1142 and 349968.3.peg.1143 and 349968.3.peg.1144

19. NADH dehydrogenase (demethylmenaquinone-8 & 0 protons)
   2-Demethylmenaquinone 8 + H+ + NADH → 2-Demethylmenaquinol 8 + NAD+  (cytosol)
   Genes: g.1013.peg.331

20. Trimethylamine-N-oxide reductase (2-demethylmenaquinone)
   2-Demethylmenaquinol 8 [cytosol] + H+ [extracellular space] + Trimethylamine N-oxide [extracellular space] → 2-Demethylmenaquinone 8 [cytosol] + H2O [extracellular space] + trimethylamine [extracellular space]
   Genes: 349968.3.peg.1342 and 349968.3.peg.1343